Benzoate degradation in Porphyromonas catoniae F0037
Subsystem of 1127696.149 (emmamglass/ProbioticsAndWomensHealth), a genome-scale metabolic model of Porphyromonas catoniae F0037. It holds 5 reactions and 3 genes.
The model file names no subsystems; reactions are grouped by the subsystem or pathway that their identifiers have in BiGG, VMH, KEGG or MetaCyc, so a group may be only a fragment of its pathway.
The model names genes by KEGG entries, such as frt:F7308_0288. These are probably homologs, not this organism's own genes.

- 4-Carboxymuconolactone + H+ -> 3-oxoadipate-enol-lactone + CO2 in the cytosol. 4-Carboxymuconolactone carboxy-lyase (EC 4.1.1.44), encoded by frt:F7308_0288.
- 2-Hydroxy-2-hydropyrone-4,6-dicarboxylate + NADP <-> 2-Pyrone-4,6-dicarboxylate + NADPH + H+ in the cytosol. 4-Carboxy-2-Hydroxymuconate Semialdehyde Hemiacetal:Nadp+ 2-Oxidoreductase (EC 1.1.1.312, 1.2.1.45), encoded by blas:BSY18_3525.
- 2-Hydroxy-2-hydropyrone-4,6-dicarboxylate + NAD <-> NADH + H+ + 2-Pyrone-4,6-dicarboxylate in the cytosol. 2-Hydroxy-2-hydropyrone-4,6-dicarboxylate:NAD+ 6-oxidoreductase (EC 1.1.1.312, 1.2.1.45), encoded by blas:BSY18_3525.
- Catechol + O2 -> 2-Hydroxymuconic semialdehyde + H+ in the cytosol. Catechol:oxygen 2,3-oxidoreductase(decyclizing) (EC 1.13.11.2), encoded by sdj:NCTC13534_00262.
- 3-Sulfocatechol + H2O + O2 -> 2-Hydroxymuconate + 2 H+ + Sulfite in the cytosol. 2,3-dihydroxybenzenesulfonate 2,3-dioxygenase (EC 1.13.11.2), encoded by sdj:NCTC13534_00262.

Genes: frt:F7308_0288, blas:BSY18_3525, sdj:NCTC13534_00262